One subsystem of AGORA2 Staphylococcus aureus subsp aureus CIG1214, a genome-scale metabolic model of Staphylococcus aureus subsp aureus CIG1214, version 2.01: 9 reactions and 8 genes.

- Acetyl-CoA + Butanoyl-CoA ⇌ 3-Oxohexanoyl-CoA + CoA in the cytosol. acetyl-CoA C-acyltransferase (butanoyl-CoA) (r) (EC 2.3.1.16), encoded by (DH44_RS07700 or DH44_RS08345 or DH44_RS09685) or (DH44_RS09685 or DH44_RS08345).
- Acetyl-CoA + Hexanoyl-CoA (n-C6:0CoA) ⇌ 3-Oxooctanoyl-CoA + CoA in the cytosol. acetyl-CoA C-acyltransferase (hexanoyl-CoA) (r) (EC 2.3.1.16), encoded by DH44_RS09685 or DH44_RS07700 or DH44_RS08345.
- Acetyl-CoA + Octanoyl-CoA (n-C8:0CoA) ⇌ 3-Oxodecanoyl-CoA + CoA in the cytosol. acetyl-CoA C-acyltransferase (octanoyl-CoA) (r) (EC 2.3.1.16), encoded by DH44_RS08345 or DH44_RS07700 or DH44_RS09685.
- Acetyl-CoA + Decanoyl-CoA (n-C10:0CoA) ⇌ 3-Oxododecanoyl-CoA + CoA in the cytosol. acetyl-CoA C-acyltransferase (decanoyl-CoA) (r) (EC 2.3.1.16), encoded by DH44_RS09685 or DH44_RS08345 or DH44_RS07700.
- Acetyl-CoA + Dodecanoyl-CoA (n-C12:0CoA) ⇌ 3-Oxotetradecanoyl-CoA + CoA in the cytosol. acetyl-CoA C-acyltransferase (dodecanoyl-CoA) (r) (EC 2.3.1.16), encoded by DH44_RS08345 or DH44_RS07700 or DH44_RS09685.
- Acetyl-CoA + Tetradecanoyl-CoA (n-C14:0CoA) ⇌ 3-oxopalmitoyl-CoA(4-) + CoA in the cytosol. acetyl-CoA C-acyltransferase (tetradecanoyl-CoA) (r) (EC 2.3.1.16), encoded by DH44_RS08345 or DH44_RS07700 or DH44_RS09685.
- Acetyl-CoA + ATP + Bicarbonate → ADP + H+ + Malonyl-CoA + phosphate in the cytosol. Acetyl Coenzyme A Carboxylase (EC 6.4.1.2), encoded by DH44_RS15765 or DH44_RS15770.
- acyl carrier protein + Malonyl-CoA ⇌ CoA + Malonyl-[acyl-carrier protein] in the cytosol. Malonyl Coenzyme A-Acp Transacylase (EC 2.3.1.85), encoded by DH44_RS13315.
- acyl carrier protein + Acetyl-CoA ⇌ Acetyl-ACP + CoA in the cytosol. Acetyl Coenzyme A Acp Transacylase (EC 2.3.1.38), encoded by DH44_RS18600 and DH44_RS18595.

Subsystem: Fatty acid oxidation